Mergem of draft translated to metanetx (mergem v1.1.0) (natJimenez/eukaryo_methods): lipoate biosynthesis and incorporation (yeast)
Organism: an organism or community that the file does not name
4 reactions and 3 genes.
The model file names no subsystems; reactions are grouped by the subsystem or pathway that their identifiers have in BiGG, VMH, KEGG or MetaCyc, so a group may be only a fragment of its pathway.

1. octanoyl:GcvH transferase
   an octanoyl-[acp] + [glycine cleavage system lipoyl-carrier protein]-L-lysine -> a [glycine-cleavage complex H protein] N6-octanoyl-L-lysine + a soluble [acyl-carrier protein] + H+  (cytosol)
   Genes: gp_EGW__ZERO____SEVEN____TWO____ONE____ZERO______FOUR____SIX______ONE__ or gp_EGV__NINE____SIX____ZERO____FOUR____TWO______FOUR____SIX______ONE__

2. lipoyl synthase
   2 S-adenosyl-L-methionine + a [glycine-cleavage complex H protein] N6-octanoyl-L-lysine + 2 a sulfurated + 2 a reduced [2Fe-2S] ferredoxin -> a [glycine-cleavage complex H protein] N6-lipoyl-L-lysine + 2 L-methionine + 2 5'-deoxyadenosine + 2 an unsulfurated + 2 an oxidized [2Fe-2S] ferredoxin  (cytosol)
   Genes: gp_EGW__ONE____FOUR____ONE____ZERO____EIGHT______FOUR____SIX______ONE__

3. lipoyl synthase
   2 S-adenosyl-L-methionine + a [pyruvate dehydrogenase E2 protein] N6-octanoyl-L-lysine + 2 a sulfurated + 2 a reduced [2Fe-2S] ferredoxin -> 2 an unsulfurated + 2 an oxidized [2Fe-2S] ferredoxin + a [pyruvate dehydrogenase E2 protein] N6-lipoyl-L-lysine + 2 L-methionine + 2 5'-deoxyadenosine  (cytosol)
   Genes: gp_EGW__ONE____FOUR____ONE____ZERO____EIGHT______FOUR____SIX______ONE__

4. lipoyl synthase
   2 S-adenosyl-L-methionine + a [2-oxoglutarate-dehydrogenase E2 protein] N6-octanoyl-L-lysine + 2 a sulfurated + 2 a reduced [2Fe-2S] ferredoxin -> a [2-oxoglutarate dehydrogenase E2 protein] N6-lipoyl-L-lysine + 2 L-methionine + 2 5'-deoxyadenosine + 2 an unsulfurated + 2 an oxidized [2Fe-2S] ferredoxin  (cytosol)
   Genes: gp_EGW__ONE____FOUR____ONE____ZERO____EIGHT______FOUR____SIX______ONE__